seleno-amino acid biosynthesis (plants) in an organism or community that the file does not name
Subsystem of miBC2022_Pumilibacter_muris_CLA_AA_M08-draft (thh32/MiMiC2), a genome-scale metabolic model of an organism or community that the file does not name. It holds 15 reactions and 5 genes.

reaction | equation | compartment | EC | gene rule | PMID
acetyl-CoA:L-serine O-acetyltransferase | Acetyl-CoA + L-Serine → CoA + O-Acetyl-L-serine | cytosol | 2.3.1.30 | NODE_5_length_212698_cov_356.816241_15222_15845 | -
O3-acetyl-L-serine:hydrogen-sulfide 2-amino-2-carboxyethyltransferase | O-Acetyl-L-serine + H2S → Acetate + L-Cysteine | cytosol | 2.5.1.47 | NODE_1_length_542186_cov_348.989008_125890_126813 | -
O3-Acetyl-L-serine acetate-lyase (adding hydrogen sulfide) | O-Acetyl-L-serine + H2S2O3 ⇌ H+ + Acetate + S-sulfocysteine | cytosol | 2.5.1.47 | NODE_1_length_542186_cov_348.989008_125890_126813 or NODE_1_length_542186_cov_348.989008_74985_76238 | -
cysteine synthase (Selenide) | O-Acetyl-L-serine + Selenide ⇌ H+ + Acetate + L-Selenocysteine | cytosol | 2.5.1.47 | NODE_1_length_542186_cov_348.989008_125890_126813 | -
L-Cysteine hydrogen-sulfide-lyase (deaminating; pyruvate-forming) | H2O + L-Cysteine → Pyruvate + H+ + NH3 + H2S | cytosol | 4.4.1.13, 4.4.1.6, 4.4.1.8 | NODE_1_length_542186_cov_348.989008_74991_76196 | -
L-Cystine L-Cysteine-lyase (deaminating) | H2O + L-Cystine ⇌ Pyruvate + NH3 + Thiocysteine | cytosol | 4.4.1.13, 4.4.1.6, 4.4.1.8 | NODE_1_length_542186_cov_348.989008_74991_76196 | -
O3-Acetyl-L-serine acetate-lyase (adding hydrogen sulfide) | O-Acetyl-L-serine + Selenide → H+ + Acetate + Selenocysteine | cytosol | 2.5.1.47 | NODE_1_length_542186_cov_348.989008_125890_126813 | -
O3-acetyl-L-serine:thiosulfate 2-amino-2-carboxyethyltransferase (reducing, L-cysteine-forming) | O-Acetyl-L-serine + H2S2O3 + trdrd → H+ + Acetate + L-Cysteine + Sulfite + trdox | cytosol | 2.5.1.49 | NODE_1_length_542186_cov_348.989008_74991_76235 or NODE_1_length_542186_cov_348.989008_125890_126813 | -
Cystathionine L-homocysteine-lyase (deaminating) | H2O + Cystathionine → Pyruvate + NH3 + Homocysteine | cytosol | 4.4.1.13, 4.4.1.6, 4.4.1.8 | NODE_1_length_542186_cov_348.989008_74991_76196 | -
5-Methyltetrahydropteroyltri-L-glutamate:L-homocysteine S-methyltransferase | Homocysteine + 5-Methyltetrahydropteroyltri-L-glutamate → L-Methionine + Tetrahydropteroyltri-L-glutamate | cytosol | 2.1.1.14 | - | -
5-methyltetrahydropteroyltri-L-glutamate:L-selenohomocysteine Se-methyltransferase | 5-Methyltetrahydropteroyltri-L-glutamate + Selenohomocysteine ⇌ Tetrahydropteroyltri-L-glutamate + Selenomethionine | cytosol | 2.1.1.14 | - | -
Selenocystathionine L-homocysteine-lyase (deaminating) | H2O + Selenocystathionine → Pyruvate + NH3 + Selenohomocysteine | cytosol | 4.4.1.13, 4.4.1.6, 4.4.1.8 | NODE_1_length_542186_cov_348.989008_74991_76196 | -
S-Alkyl-L-cysteine alkylthiol-lyase (deaminating) | H+ + H2O + S-Alkyl-L-cysteine → Pyruvate + NH3 + Alkyl thiol | cytosol | 4.4.1.13, 4.4.1.6, 4.4.1.8 | NODE_1_length_542186_cov_348.989008_74991_76196 | -
RS-CH2-CH(NH3+)COO- thiol-lyase (deaminating) | H+ + H2O + S-Aryl-L-cysteine → Pyruvate + NH3 + RSH | cytosol | 4.4.1.13, 4.4.1.6, 4.4.1.8 | NODE_1_length_542186_cov_348.989008_74991_76196 | -
L-cystathionine L-homocysteine-lyase (deaminating; pyruvate-forming) | H2O + (2R)-2-azaniumyl-4-{[(2R)-2-azaniumyl-2-carboxylatoethyl]sulfanyl}butanoate → Pyruvate + NH3 + Homocysteine | cytosol | 4.4.1.13, 4.4.1.6, 4.4.1.8 | NODE_1_length_542186_cov_348.989008_74991_76196 | -

Genes: NODE_5_length_212698_cov_356.816241_15222_15845, NODE_1_length_542186_cov_348.989008_74991_76196, NODE_1_length_542186_cov_348.989008_125890_126813, NODE_1_length_542186_cov_348.989008_74985_76238, NODE_1_length_542186_cov_348.989008_74991_76235